Transport, Mitochondrial in Helicobacter pylori 26695
Subsystem of bigg_iIT341-sbml3 (dengxiao01/model_contorl), a genome-scale metabolic model of Helicobacter pylori 26695. It holds 15 reactions and 6 genes.
The model file names no subsystems; reactions are grouped by the subsystem or pathway that their identifiers have in BiGG, VMH, KEGG or MetaCyc, so a group may be only a fragment of its pathway.

1. mnxr100300c2c3
   PMF [extracellular region] + L-glutamate [extracellular region] <-> PMF [cytoplasm] + L-glutamate [cytoplasm]
   Genes: gltS;HP_1506

2. mnxr101266c2c3
   PMF [extracellular region] + L-lysine [extracellular region] <-> PMF [cytoplasm] + L-lysine [cytoplasm]

3. mnxr102872c2c3
   PMF [extracellular region] + phosphate [extracellular region] <-> PMF [cytoplasm] + phosphate [cytoplasm]
   Genes: HP_1491

4. mnxr104352c2c3
   PMF [extracellular region] + L-serine [extracellular region] <-> PMF [cytoplasm] + L-serine [cytoplasm]
   Genes: HP_0133

5. mnxr104850c2c3
   PMF [extracellular region] + L-threonine [extracellular region] <-> PMF [cytoplasm] + L-threonine [cytoplasm]

6. mnxr105003c2c3
   PMF [extracellular region] + L-tyrosine [extracellular region] <-> PMF [cytoplasm] + L-tyrosine [cytoplasm]

7. mnxr146002c2c3
   PMF [extracellular region] + L-phenylalanine [extracellular region] <-> PMF [cytoplasm] + L-phenylalanine [cytoplasm]

8. mnxr146607c2c3
   PMF [extracellular region] + L-tryptophan [extracellular region] <-> PMF [cytoplasm] + L-tryptophan [cytoplasm]

9. mnxr95953c2c3
   PMF [extracellular region] + L-arginine [extracellular region] <-> PMF [cytoplasm] + L-arginine [cytoplasm]
   Genes: HP_1017

10. mnxr96106c2c3
   PMF [extracellular region] + L-aspartate [extracellular region] <-> PMF [cytoplasm] + L-aspartate [cytoplasm]
   Genes: dcuA;HP_0724

11. mnxr100368c2c3
   PMF [extracellular region] + glycine [extracellular region] -> PMF [cytoplasm] + glycine [cytoplasm]
   Genes: HP_0942

12. mnxr192404c2c3
   PMF [extracellular region] + L-asparagine [extracellular region] -> PMF [cytoplasm] + L-asparagine [cytoplasm]
   Genes: dcuA;HP_0724

Boundary reactions, extracellular region, leaves the system: beta-nicotinamide D-ribonucleotide; L-aspartate.

Boundary reactions, extracellular region, both ways: L-Leucine.